# Fatty acid metabolism - Vicia villosa (hairy vetch)
KEGG pathway vvo01212
Organism: Vicia villosa (hairy vetch) (Eukaryotes > Plants > Eudicots > Pea family)
Genes are placed on KEGG's reference pathway by orthology. The organism may not use every step.
Class: Pathway map

[beta-Oxidation (module M00087, complete in this genome)]
1. Palmitoyl-CoA => trans-Hexadec-2-enoyl-CoA. Palmitoyl-CoA + FAD <=> trans-Hexadec-2-enoyl-CoA + FADH2 (R01279, EC 1.3.3.6, 1.3.8.7). Catalysed by acyl-CoA oxidase: 131602354, 131603210, 131609381, 131629437, 131630971, 131632138, 131635350, 131637977, 131652357; acyl-CoA dehydrogenase: 131595223.
2. trans-Hexadec-2-enoyl-CoA <=> (S)-3-Hydroxyhexadecanoyl-CoA. (S)-3-Hydroxyhexadecanoyl-CoA <=> trans-Hexadec-2-enoyl-CoA + H2O (R04738, EC 4.2.1.17). Catalysed by enoyl-CoA hydratase: 131630891, 131660832; enoyl-CoA hydratase/3-hydroxyacyl-CoA dehydrogenase: 131636678, 131637337.
3. (S)-3-Hydroxyhexadecanoyl-CoA <=> 3-Oxopalmitoyl-CoA. (S)-3-Hydroxyhexadecanoyl-CoA + NAD+ <=> 3-Oxopalmitoyl-CoA + NADH + H+ (R04737, EC 1.1.1.211, 1.1.1.35). Catalysed by enoyl-CoA hydratase/3-hydroxyacyl-CoA dehydrogenase: 131636678, 131637337.
4. 3-Oxopalmitoyl-CoA <=> Tetradecanoyl-CoA + Acetyl-CoA. Tetradecanoyl-CoA + Acetyl-CoA <=> CoA + 3-Oxopalmitoyl-CoA (R03991, EC 2.3.1.16). Catalysed by acetyl-CoA acyltransferase 1: 131595855, 131633430.
5. Tetradecanoyl-CoA => trans-Tetradec-2-enoyl-CoA. Tetradecanoyl-CoA + FAD <=> trans-Tetradec-2-enoyl-CoA + FADH2 (R03990, EC 1.3.3.6, 1.3.8.7). Catalysed by acyl-CoA oxidase: 131602354, 131603210, 131609381, 131629437, 131630971, 131632138, 131635350, 131637977, 131652357; acyl-CoA dehydrogenase: 131595223.
6. trans-Tetradec-2-enoyl-CoA <=> (S)-3-Hydroxytetradecanoyl-CoA. (S)-3-Hydroxytetradecanoyl-CoA <=> trans-Tetradec-2-enoyl-CoA + H2O (R04740, EC 4.2.1.17). Catalysed by enoyl-CoA hydratase: 131630891, 131660832; enoyl-CoA hydratase/3-hydroxyacyl-CoA dehydrogenase: 131636678, 131637337.
7. (S)-3-Hydroxytetradecanoyl-CoA <=> 3-Oxotetradecanoyl-CoA. (S)-3-Hydroxytetradecanoyl-CoA + NAD+ <=> 3-Oxotetradecanoyl-CoA + NADH (R04739, EC 1.1.1.211, 1.1.1.35). Catalysed by enoyl-CoA hydratase/3-hydroxyacyl-CoA dehydrogenase: 131636678, 131637337.
8. 3-Oxotetradecanoyl-CoA <=> Lauroyl-CoA + Acetyl-CoA. Lauroyl-CoA + Acetyl-CoA <=> CoA + 3-Oxotetradecanoyl-CoA (R03858, EC 2.3.1.16). Catalysed by acetyl-CoA acyltransferase 1: 131595855, 131633430.
9. Lauroyl-CoA => 2-trans-Dodecenoyl-CoA. Lauroyl-CoA + FAD <=> 2-trans-Dodecenoyl-CoA + FADH2 (R03857, EC 1.3.3.6, 1.3.8.7). Catalysed by acyl-CoA oxidase: 131602354, 131603210, 131609381, 131629437, 131630971, 131632138, 131635350, 131637977, 131652357; acyl-CoA dehydrogenase: 131595223.
10. 2-trans-Dodecenoyl-CoA <=> (S)-3-Hydroxydodecanoyl-CoA. (S)-3-Hydroxydodecanoyl-CoA <=> 2-trans-Dodecenoyl-CoA + H2O (R04170, EC 4.2.1.17). Catalysed by enoyl-CoA hydratase: 131630891, 131660832; enoyl-CoA hydratase/3-hydroxyacyl-CoA dehydrogenase: 131636678, 131637337.
11. (S)-3-Hydroxydodecanoyl-CoA <=> 3-Oxododecanoyl-CoA. (S)-3-Hydroxydodecanoyl-CoA + NAD+ <=> 3-Oxododecanoyl-CoA + NADH + H+ (R04741, EC 1.1.1.211, 1.1.1.35). Catalysed by enoyl-CoA hydratase/3-hydroxyacyl-CoA dehydrogenase: 131636678, 131637337.
12. 3-Oxododecanoyl-CoA <=> Decanoyl-CoA + Acetyl-CoA. Decanoyl-CoA + Acetyl-CoA <=> CoA + 3-Oxododecanoyl-CoA (R04742, EC 2.3.1.16). Catalysed by acetyl-CoA acyltransferase 1: 131595855, 131633430.
13. Decanoyl-CoA => trans-Dec-2-enoyl-CoA. Decanoyl-CoA + FAD <=> trans-Dec-2-enoyl-CoA + FADH2 (R04754, EC 1.3.3.6, 1.3.8.7). Catalysed by acyl-CoA oxidase: 131602354, 131603210, 131609381, 131629437, 131630971, 131632138, 131635350, 131637977, 131652357; acyl-CoA dehydrogenase: 131595223.
14. trans-Dec-2-enoyl-CoA <=> (S)-Hydroxydecanoyl-CoA. (S)-Hydroxydecanoyl-CoA <=> trans-Dec-2-enoyl-CoA + H2O (R04744, EC 4.2.1.17). Catalysed by enoyl-CoA hydratase: 131630891, 131660832; enoyl-CoA hydratase/3-hydroxyacyl-CoA dehydrogenase: 131636678, 131637337.
15. (S)-Hydroxydecanoyl-CoA <=> 3-Oxodecanoyl-CoA. (S)-Hydroxydecanoyl-CoA + NAD+ <=> 3-Oxodecanoyl-CoA + NADH + H+ (R04743, EC 1.1.1.211, 1.1.1.35). Catalysed by enoyl-CoA hydratase/3-hydroxyacyl-CoA dehydrogenase: 131636678, 131637337.
16. 3-Oxodecanoyl-CoA <=> Octanoyl-CoA + Acetyl-CoA. Octanoyl-CoA + Acetyl-CoA <=> CoA + 3-Oxodecanoyl-CoA (R03778, EC 2.3.1.16). Catalysed by acetyl-CoA acyltransferase 1: 131595855, 131633430.
17. Octanoyl-CoA => trans-Oct-2-enoyl-CoA. Octanoyl-CoA + FAD <=> trans-Oct-2-enoyl-CoA + FADH2 (R03777, EC 1.3.3.6, 1.3.8.7). Catalysed by acyl-CoA oxidase: 131602354, 131603210, 131609381, 131629437, 131630971, 131632138, 131635350, 131637977, 131652357; acyl-CoA dehydrogenase: 131595223.
18. trans-Oct-2-enoyl-CoA <=> (S)-3-Hydroxyoctanoyl-CoA. (S)-3-Hydroxyoctanoyl-CoA <=> trans-Oct-2-enoyl-CoA + H2O (R04746, EC 4.2.1.17). Catalysed by enoyl-CoA hydratase: 131630891, 131660832; enoyl-CoA hydratase/3-hydroxyacyl-CoA dehydrogenase: 131636678, 131637337.
19. (S)-3-Hydroxyoctanoyl-CoA <=> 3-Oxooctanoyl-CoA. (S)-3-Hydroxyoctanoyl-CoA + NAD+ <=> 3-Oxooctanoyl-CoA + NADH + H+ (R04745, EC 1.1.1.211, 1.1.1.35). Catalysed by enoyl-CoA hydratase/3-hydroxyacyl-CoA dehydrogenase: 131636678, 131637337.
20. 3-Oxooctanoyl-CoA <=> Hexanoyl-CoA + Acetyl-CoA. Hexanoyl-CoA + Acetyl-CoA <=> CoA + 3-Oxooctanoyl-CoA (R04747, EC 2.3.1.16). Catalysed by acetyl-CoA acyltransferase 1: 131595855, 131633430.
21. Hexanoyl-CoA => trans-Hex-2-enoyl-CoA. Hexanoyl-CoA + FAD <=> trans-Hex-2-enoyl-CoA + FADH2 (R04751, EC 1.3.3.6, 1.3.8.7). Catalysed by acyl-CoA oxidase: 131602354, 131603210, 131609381, 131629437, 131630971, 131632138, 131635350, 131637977, 131652357; acyl-CoA dehydrogenase: 131595223.
22. trans-Hex-2-enoyl-CoA <=> (S)-Hydroxyhexanoyl-CoA. (S)-Hydroxyhexanoyl-CoA <=> trans-Hex-2-enoyl-CoA + H2O (R04749, EC 4.2.1.17). Catalysed by enoyl-CoA hydratase: 131630891, 131660832; enoyl-CoA hydratase/3-hydroxyacyl-CoA dehydrogenase: 131636678, 131637337.
23. (S)-Hydroxyhexanoyl-CoA <=> 3-Oxohexanoyl-CoA. (S)-Hydroxyhexanoyl-CoA + NAD+ <=> 3-Oxohexanoyl-CoA + NADH + H+ (R04748, EC 1.1.1.211, 1.1.1.35). Catalysed by enoyl-CoA hydratase/3-hydroxyacyl-CoA dehydrogenase: 131636678, 131637337.
24. 3-Oxohexanoyl-CoA <=> Butanoyl-CoA + Acetyl-CoA. Acetyl-CoA + Butanoyl-CoA <=> CoA + 3-Oxohexanoyl-CoA (R01177, EC 2.3.1.16, 2.3.1.9). Catalysed by acetyl-CoA C-acetyltransferase: 131617737, 131626326, 131661624; acetyl-CoA acyltransferase 1: 131595855, 131633430.
25. Butanoyl-CoA <=> Crotonoyl-CoA. Butanoyl-CoA + FAD <=> FADH2 + Crotonoyl-CoA (R01175, EC 1.3.3.6, 1.3.8.7). Catalysed by acyl-CoA oxidase: 131602354, 131603210, 131609381, 131629437, 131630971, 131632138, 131635350, 131637977, 131652357; acyl-CoA dehydrogenase: 131595223.
26. Crotonoyl-CoA <=> (S)-3-Hydroxybutanoyl-CoA. (S)-3-Hydroxybutanoyl-CoA <=> Crotonoyl-CoA + H2O (R03026, EC 4.2.1.17). Catalysed by enoyl-CoA hydratase: 131630891, 131660832; enoyl-CoA hydratase/3-hydroxyacyl-CoA dehydrogenase: 131636678, 131637337.
27. (S)-3-Hydroxybutanoyl-CoA <=> Acetoacetyl-CoA. (S)-3-Hydroxybutanoyl-CoA + NAD+ <=> Acetoacetyl-CoA + NADH + H+ (R01975, EC 1.1.1.35). Catalysed by enoyl-CoA hydratase/3-hydroxyacyl-CoA dehydrogenase: 131636678, 131637337.
28. Acetoacetyl-CoA <=> Acetyl-CoA. 2 Acetyl-CoA <=> CoA + Acetoacetyl-CoA (R00238, EC 2.3.1.16, 2.3.1.9). Catalysed by acetyl-CoA C-acetyltransferase: 131617737, 131626326, 131661624; acetyl-CoA acyltransferase 1: 131595855, 131633430.

[Fatty acid biosynthesis, elongation (module M00083, complete in this genome)]
1. Acetyl-[acyl-carrier protein] + Malonyl-[acyl-carrier protein] => Acetoacetyl-[acp]. Acetyl-[acyl-carrier protein] + Malonyl-[acyl-carrier protein] <=> Acetoacetyl-[acp] + CO2 + Acyl-carrier protein (R04355, EC 2.3.1.179). Catalysed by 3-oxoacyl-[acyl-carrier-protein] synthase II: 131603053.
2. Acetoacetyl-[acp] => (3R)-3-Hydroxybutanoyl-[acyl-carrier protein]. (3R)-3-Hydroxybutanoyl-[acyl-carrier protein] + NADP+ <=> Acetoacetyl-[acp] + NADPH + H+ (R04533, EC 1.1.1.100). Catalysed by 3-oxoacyl-[acyl-carrier protein] reductase: 131629601, 131645867, 131655809.
3. (3R)-3-Hydroxybutanoyl-[acyl-carrier protein] => But-2-enoyl-[acyl-carrier protein]. Reaction R04428. No gene is listed for this step.
4. But-2-enoyl-[acyl-carrier protein] => Butyryl-[acp]. Butyryl-[acp] + NADP+ <=> But-2-enoyl-[acyl-carrier protein] + NADPH + H+ (R04430, EC 1.3.1.-). Catalysed by mitochondrial enoyl-[acyl-carrier protein] reductase / trans-2-enoyl-CoA reductase: 131621444, 131653864.
5. Butyryl-[acp] + Malonyl-[acyl-carrier protein] => 3-Oxohexanoyl-[acp]. Butyryl-[acp] + Malonyl-[acyl-carrier protein] <=> 3-Oxohexanoyl-[acp] + CO2 + Acyl-carrier protein (R04952, EC 2.3.1.179). Catalysed by 3-oxoacyl-[acyl-carrier-protein] synthase II: 131603053.
6. 3-Oxohexanoyl-[acp] => (3R)-3-Hydroxyhexanoyl-[acyl-carrier protein]. (3R)-3-Hydroxyhexanoyl-[acyl-carrier protein] + NADP+ <=> 3-Oxohexanoyl-[acp] + NADPH + H+ (R04953, EC 1.1.1.100). Catalysed by 3-oxoacyl-[acyl-carrier protein] reductase: 131629601, 131645867, 131655809.
7. (3R)-3-Hydroxyhexanoyl-[acyl-carrier protein] => trans-Hex-2-enoyl-[acp]. Reaction R04954. No gene is listed for this step.
8. trans-Hex-2-enoyl-[acp] => Hexanoyl-[acp]. Hexanoyl-[acp] + NADP+ <=> trans-Hex-2-enoyl-[acp] + NADPH + H+ (R04956, EC 1.3.1.-). Catalysed by mitochondrial enoyl-[acyl-carrier protein] reductase / trans-2-enoyl-CoA reductase: 131621444, 131653864.
9. Hexanoyl-[acp] + Malonyl-[acyl-carrier protein] => 3-Oxooctanoyl-[acp]. Hexanoyl-[acp] + Malonyl-[acyl-carrier protein] <=> 3-Oxooctanoyl-[acp] + CO2 + Acyl-carrier protein (R04957, EC 2.3.1.179). Catalysed by 3-oxoacyl-[acyl-carrier-protein] synthase II: 131603053.
10. 3-Oxooctanoyl-[acp] => (3R)-3-Hydroxyoctanoyl-[acyl-carrier protein]. (3R)-3-Hydroxyoctanoyl-[acyl-carrier protein] + NADP+ <=> 3-Oxooctanoyl-[acp] + NADPH + H+ (R04536, EC 1.1.1.100). Catalysed by 3-oxoacyl-[acyl-carrier protein] reductase: 131629601, 131645867, 131655809.
11. (3R)-3-Hydroxyoctanoyl-[acyl-carrier protein] => trans-Oct-2-enoyl-[acp]. Reaction R04537. No gene is listed for this step.
12. trans-Oct-2-enoyl-[acp] => Octanoyl-[acp]. Octanoyl-[acp] + NADP+ <=> trans-Oct-2-enoyl-[acp] + NADPH + H+ (R04959, EC 1.3.1.-). Catalysed by mitochondrial enoyl-[acyl-carrier protein] reductase / trans-2-enoyl-CoA reductase: 131621444, 131653864.
13. Octanoyl-[acp] + Malonyl-[acyl-carrier protein] => 3-Oxodecanoyl-[acp]. Octanoyl-[acp] + Malonyl-[acyl-carrier protein] <=> 3-Oxodecanoyl-[acp] + CO2 + Acyl-carrier protein (R04960, EC 2.3.1.179). Catalysed by 3-oxoacyl-[acyl-carrier-protein] synthase II: 131603053.
14. 3-Oxodecanoyl-[acp] => (3R)-3-Hydroxydecanoyl-[acyl-carrier protein]. (3R)-3-Hydroxydecanoyl-[acyl-carrier protein] + NADP+ <=> 3-Oxodecanoyl-[acp] + NADPH (R04534, EC 1.1.1.100). Catalysed by 3-oxoacyl-[acyl-carrier protein] reductase: 131629601, 131645867, 131655809.
15. (3R)-3-Hydroxydecanoyl-[acyl-carrier protein] => trans-Dec-2-enoyl-[acp]. Reaction R04535. No gene is listed for this step.
16. trans-Dec-2-enoyl-[acp] => Decanoyl-[acp]. Decanoyl-[acp] + NADP+ <=> trans-Dec-2-enoyl-[acp] + NADPH + H+ (R04962, EC 1.3.1.-). Catalysed by mitochondrial enoyl-[acyl-carrier protein] reductase / trans-2-enoyl-CoA reductase: 131621444, 131653864.
17. Decanoyl-[acp] + Malonyl-[acyl-carrier protein] => 3-Oxododecanoyl-[acp]. Decanoyl-[acp] + Malonyl-[acyl-carrier protein] <=> 3-Oxododecanoyl-[acp] + CO2 + Acyl-carrier protein (R04963, EC 2.3.1.179). Catalysed by 3-oxoacyl-[acyl-carrier-protein] synthase II: 131603053.
18. 3-Oxododecanoyl-[acp] => (3R)-3-Hydroxydodecanoyl-[acyl-carrier protein]. (3R)-3-Hydroxydodecanoyl-[acyl-carrier protein] + NADP+ <=> 3-Oxododecanoyl-[acp] + NADPH + H+ (R04964, EC 1.1.1.100). Catalysed by 3-oxoacyl-[acyl-carrier protein] reductase: 131629601, 131645867, 131655809.
19. (3R)-3-Hydroxydodecanoyl-[acyl-carrier protein] => trans-Dodec-2-enoyl-[acp]. Reaction R04965. No gene is listed for this step.
20. trans-Dodec-2-enoyl-[acp] => Dodecanoyl-[acyl-carrier protein]. Dodecanoyl-[acyl-carrier protein] + NADP+ <=> trans-Dodec-2-enoyl-[acp] + NADPH + H+ (R04725, EC 1.3.1.-). Catalysed by mitochondrial enoyl-[acyl-carrier protein] reductase / trans-2-enoyl-CoA reductase: 131621444, 131653864.
21. Dodecanoyl-[acyl-carrier protein] + Malonyl-[acyl-carrier protein] => 3-Oxotetradecanoyl-[acp]. Dodecanoyl-[acyl-carrier protein] + Malonyl-[acyl-carrier protein] <=> 3-Oxotetradecanoyl-[acp] + CO2 + Acyl-carrier protein (R04726, EC 2.3.1.179). Catalysed by 3-oxoacyl-[acyl-carrier-protein] synthase II: 131603053.
22. 3-Oxotetradecanoyl-[acp] => (3R)-3-Hydroxytetradecanoyl-[acyl-carrier protein]. (3R)-3-Hydroxytetradecanoyl-[acyl-carrier protein] + NADP+ <=> 3-Oxotetradecanoyl-[acp] + NADPH + H+ (R04566, EC 1.1.1.100). Catalysed by 3-oxoacyl-[acyl-carrier protein] reductase: 131629601, 131645867, 131655809.
23. (3R)-3-Hydroxytetradecanoyl-[acyl-carrier protein] => trans-Tetradec-2-enoyl-[acp]. Reaction R04568. No gene is listed for this step.
24. trans-Tetradec-2-enoyl-[acp] => Tetradecanoyl-[acp]. Tetradecanoyl-[acp] + NADP+ <=> trans-Tetradec-2-enoyl-[acp] + NADPH + H+ (R04967, EC 1.3.1.-). Catalysed by mitochondrial enoyl-[acyl-carrier protein] reductase / trans-2-enoyl-CoA reductase: 131621444, 131653864.
25. Tetradecanoyl-[acp] + Malonyl-[acyl-carrier protein] => 3-Oxohexadecanoyl-[acp]. Tetradecanoyl-[acp] + Malonyl-[acyl-carrier protein] <=> 3-Oxohexadecanoyl-[acp] + CO2 + Acyl-carrier protein (R04968, EC 2.3.1.179). Catalysed by 3-oxoacyl-[acyl-carrier-protein] synthase II: 131603053.
26. 3-Oxohexadecanoyl-[acp] => (3R)-3-Hydroxypalmitoyl-[acyl-carrier protein]. (3R)-3-Hydroxypalmitoyl-[acyl-carrier protein] + NADP+ <=> 3-Oxohexadecanoyl-[acp] + NADPH + H+ (R04543, EC 1.1.1.100). Catalysed by 3-oxoacyl-[acyl-carrier protein] reductase: 131629601, 131645867, 131655809.
27. (3R)-3-Hydroxypalmitoyl-[acyl-carrier protein] => trans-Hexadec-2-enoyl-[acp]. Reaction R04544. No gene is listed for this step.
28. trans-Hexadec-2-enoyl-[acp] => Hexadecanoyl-[acp]. Hexadecanoyl-[acp] + NADP+ <=> trans-Hexadec-2-enoyl-[acp] + NADPH + H+ (R04970, EC 1.3.1.-). Catalysed by mitochondrial enoyl-[acyl-carrier protein] reductase / trans-2-enoyl-CoA reductase: 131621444, 131653864.

[beta-Oxidation, peroxisome, VLCFA (module M00861, partly present)]
1. (6Z,9Z,12Z,15Z,18Z,21Z)-Tetracosahexaenoyl-CoA => (2E,6Z,9Z,12Z,15Z,18Z,21Z)-Tetracosaheptaenoyl-CoA. (6Z,9Z,12Z,15Z,18Z,21Z)-Tetracosahexaenoyl-CoA + Oxygen <=> (2E,6Z,9Z,12Z,15Z,18Z,21Z)-Tetracosaheptaenoyl-CoA + Hydrogen peroxide (R07934, EC 1.3.3.6). Catalysed by acyl-CoA oxidase: 131602354, 131603210, 131609381, 131629437, 131630971, 131632138, 131635350, 131637977, 131652357.
2. (2E,6Z,9Z,12Z,15Z,18Z,21Z)-Tetracosaheptaenoyl-CoA => (3R,6Z,9Z,12Z,15Z,18Z,21Z)-3-Hydroxytetracosahexaenoyl-CoA. Reaction R07935. No gene is listed for this step.
3. (3R,6Z,9Z,12Z,15Z,18Z,21Z)-3-Hydroxytetracosahexaenoyl-CoA => (6Z,9Z,12Z,15Z,18Z,21Z)-3-Oxotetracosahexaenoyl-CoA. Reaction R07936. No gene is listed for this step.
4. (6Z,9Z,12Z,15Z,18Z,21Z)-3-Oxotetracosahexaenoyl-CoA => (4Z,7Z,10Z,13Z,16Z,19Z)-Docosahexaenoyl-CoA. (4Z,7Z,10Z,13Z,16Z,19Z)-Docosahexaenoyl-CoA + Acetyl-CoA <=> CoA + (6Z,9Z,12Z,15Z,18Z,21Z)-3-Oxotetracosahexaenoyl-CoA (R07937, EC 2.3.1.16). Catalysed by acetyl-CoA acyltransferase 1: 131595855, 131633430.
5. New starting compound: (6Z,9Z,12Z,15Z,18Z)-Tetracosapentaenoyl-CoA => (2E,6Z,9Z,12Z,15Z,18Z)-Tetracosahexaenoyl-CoA. (6Z,9Z,12Z,15Z,18Z)-Tetracosapentaenoyl-CoA + Oxygen <=> (2E,6Z,9Z,12Z,15Z,18Z)-Tetracosahexaenoyl-CoA + Hydrogen peroxide (R07950, EC 1.3.3.6). Catalysed by acyl-CoA oxidase: 131602354, 131603210, 131609381, 131629437, 131630971, 131632138, 131635350, 131637977, 131652357.
6. (2E,6Z,9Z,12Z,15Z,18Z)-Tetracosahexaenoyl-CoA => (3R,6Z,9Z,12Z,15Z,18Z)-3-Hydroxytetracosapentaenoyl-CoA. Reaction R07951. No gene is listed for this step.
7. (3R,6Z,9Z,12Z,15Z,18Z)-3-Hydroxytetracosapentaenoyl-CoA => (6Z,9Z,12Z,15Z,18Z)-3-Oxotetracosapentaenoyl-CoA. Reaction R07952. No gene is listed for this step.
8. (6Z,9Z,12Z,15Z,18Z)-3-Oxotetracosapentaenoyl-CoA => (4Z,7Z,10Z,13Z,16Z)-Docosapentaenoyl-CoA. (4Z,7Z,10Z,13Z,16Z)-Docosapentaenoyl-CoA + Acetyl-CoA <=> CoA + (6Z,9Z,12Z,15Z,18Z)-3-Oxotetracosapentaenoyl-CoA (R07953, EC 2.3.1.16). Catalysed by acetyl-CoA acyltransferase 1: 131595855, 131633430.

[Fatty acid biosynthesis, initiation (module M00082, partly present)]
1. Acetyl-CoA => Malonyl-CoA. ATP + Acetyl-CoA + HCO3- <=> ADP + Orthophosphate + Malonyl-CoA (R00742, EC 6.4.1.2). Catalysed by acetyl-CoA carboxylase, biotin carboxylase subunit: 131603761; acetyl-CoA carboxylase carboxyl transferase subunit alpha: 131609352, 131609367; acetyl-CoA carboxylase carboxyl transferase subunit beta: 131625595; acetyl-CoA carboxylase biotin carboxyl carrier protein: 131608870, 131609710, 131628784, 131652867; acetyl-CoA carboxylase / biotin carboxylase 1: 131634907, 131662039.
2. Malonyl-CoA => Malonyl-[acyl-carrier protein]. Malonyl-CoA + Acyl-carrier protein <=> CoA + Malonyl-[acyl-carrier protein] (R01626, EC 2.3.1.39). Catalysed by [acyl-carrier-protein] S-malonyltransferase: 131662125.
3. From the substrate of step 1: Acetyl-CoA => Acetyl-[acyl-carrier protein]. Reaction R01624. No gene is listed for this step.
4. Acetyl-[acyl-carrier protein] + Malonyl-[acyl-carrier protein] => Acetoacetyl-[acp]. Reaction R04355 (131603053), as in step 1 of module M00083.

[Further reactions]
- trans-Hex-2-enoyl-CoA => Hexanoyl-CoA. trans-Hex-2-enoyl-CoA + NADPH + H+ <=> Hexanoyl-CoA + NADP+ (R06985, EC 1.3.1.38). Catalysed by mitochondrial enoyl-[acyl-carrier protein] reductase / trans-2-enoyl-CoA reductase: 131621444, 131653864.
- trans-Oct-2-enoyl-CoA => Octanoyl-CoA. Octanoyl-CoA + NADP+ <=> trans-Oct-2-enoyl-CoA + NADPH + H+ (R03776, EC 1.3.1.38). Catalysed by mitochondrial enoyl-[acyl-carrier protein] reductase / trans-2-enoyl-CoA reductase: 131621444, 131653864.
- trans-Dec-2-enoyl-CoA => Decanoyl-CoA. Decanoyl-CoA + NADP+ <=> trans-Dec-2-enoyl-CoA + NADPH + H+ (R04753, EC 1.3.1.38). Catalysed by mitochondrial enoyl-[acyl-carrier protein] reductase / trans-2-enoyl-CoA reductase: 131621444, 131653864.
- 2-trans-Dodecenoyl-CoA => Lauroyl-CoA. Lauroyl-CoA + NADP+ <=> 2-trans-Dodecenoyl-CoA + NADPH + H+ (R03856, EC 1.3.1.38). Catalysed by mitochondrial enoyl-[acyl-carrier protein] reductase / trans-2-enoyl-CoA reductase: 131621444, 131653864.
- trans-Tetradec-2-enoyl-CoA => Tetradecanoyl-CoA. Tetradecanoyl-CoA + NADP+ <=> trans-Tetradec-2-enoyl-CoA + NADPH + H+ (R03989, EC 1.3.1.38). Catalysed by mitochondrial enoyl-[acyl-carrier protein] reductase / trans-2-enoyl-CoA reductase: 131621444, 131653864.
- trans-Hexadec-2-enoyl-CoA => Palmitoyl-CoA. Palmitoyl-CoA + NADP+ <=> trans-Hexadec-2-enoyl-CoA + NADPH + H+ (R01278, EC 1.3.1.38). Catalysed by mitochondrial enoyl-[acyl-carrier protein] reductase / trans-2-enoyl-CoA reductase: 131621444, 131653864.
- Hexadecanoic acid => Palmitoyl-CoA. ATP + Hexadecanoic acid + CoA <=> AMP + Palmitoyl-CoA + Diphosphate (R01280, EC 6.2.1.3). Catalysed by long-chain-fatty-acid---CoA ligase: 131639393, 131643455, 131661626.
- Hexadecanoyl-[acp] => 3-Oxostearoyl-[acp]. Hexadecanoyl-[acp] + Malonyl-[acyl-carrier protein] <=> 3-Oxostearoyl-[acp] + Acyl-carrier protein + CO2 (R07762, EC 2.3.1.179). Catalysed by 3-oxoacyl-[acyl-carrier-protein] synthase II: 131603053.
- 3-Oxostearoyl-[acp] => (3R)-3-Hydroxyoctadecanoyl-[acyl-carrier protein]. 3-Oxostearoyl-[acp] + NADPH + H+ <=> (3R)-3-Hydroxyoctadecanoyl-[acyl-carrier protein] + NADP+ (R07763, EC 1.1.1.100). Catalysed by 3-oxoacyl-[acyl-carrier protein] reductase: 131629601, 131645867, 131655809.
- 3-Oxostearoyl-CoA => 3-Hydroxyoctadecanoyl-CoA. 3-Oxostearoyl-CoA + NADPH + H+ <=> 3-Hydroxyoctadecanoyl-CoA + NADP+ (R07759, EC 1.1.1.330). Catalysed by 17beta-estradiol 17-dehydrogenase / very-long-chain 3-oxoacyl-CoA reductase: 131605763, 131661497.
- 3-Hydroxyoctadecanoyl-CoA => (2E)-Octadecenoyl-CoA. 3-Hydroxyoctadecanoyl-CoA <=> (2E)-Octadecenoyl-CoA + H2O (R07760, EC 4.2.1.134). Catalysed by very-long-chain (3R)-3-hydroxyacyl-CoA dehydratase: 131649380.
- (2E)-Octadecenoyl-CoA => Stearoyl-CoA. (2E)-Octadecenoyl-CoA + NADPH + H+ <=> Stearoyl-CoA + NADP+ (R07761, EC 1.3.1.93). Catalysed by very-long-chain enoyl-CoA reductase: 131617875.
- Malonate => Malonyl-CoA. ATP + Malonate + CoA <=> AMP + Diphosphate + Malonyl-CoA (R12300, EC 6.2.1.76, 6.2.1.-). Catalysed by malonyl-CoA/methylmalonyl-CoA synthetase: 131601197.

[Modules complete in this genome]
- beta-Oxidation, acyl-CoA synthesis (M00086)
- Fatty acid elongation in endoplasmic reticulum (M00415)
- Fatty acid biosynthesis, elongation (M00083)
- beta-Oxidation (M00087)

[Related pathways]
- Citrate cycle (TCA cycle)
